A KEGG organism pathway
Organism: Diaphorobacter sp. LI3
Projected from a reference pathway through KEGG orthologs, so not all of it need apply to this organism.
Only part of this genome's gene assignments is listed here.

Reactions:
* N-Acetyl-L-glutamate => N-Acetyl-L-glutamate 5-phosphate. ATP + N-Acetyl-L-glutamate <=> ADP + N-Acetyl-L-glutamate 5-phosphate (R02649, EC 2.7.2.8). Catalysed by acetylglutamate kinase: argB (MRB47_17620).
* N-Acetyl-L-glutamate 5-phosphate => N-Acetyl-L-glutamate 5-semialdehyde. N-Acetyl-L-glutamate 5-semialdehyde + Orthophosphate + NADP+ <=> N-Acetyl-L-glutamate 5-phosphate + NADPH + H+ (R03443, EC 1.2.1.38). Catalysed by N-acetyl-gamma-glutamyl-phosphate reductase: argC (MRB47_18895).
* L-Citrulline + L-Aspartate => N-(L-Arginino)succinate. ATP + L-Citrulline + L-Aspartate <=> AMP + Diphosphate + N-(L-Arginino)succinate (R01954, EC 6.3.4.5). Catalysed by argininosuccinate synthase: argG (MRB47_08490).

The pathway described above: Arginine biosynthesis - Diaphorobacter sp. LI3
KEGG pathway dil00220
Class: Metabolism > Amino acid metabolism
